1496.3081.PATRIC.KEGGprot.bhi (csbl/cdifficile_diet_interactions): Riboflavin metabolism
Organism: an organism or community that the file does not name
10 reactions and 15 genes.
The model file names no subsystems; reactions are grouped by the subsystem or pathway that their identifiers have in BiGG, VMH, KEGG or MetaCyc, so a group may be only a fragment of its pathway.
Identifiers like sje:AAV35_001515 are KEGG genes, often of other species, which seem to stand in for this genome's matching genes.

- 5-Amino-6--5-phosphoribitylaminouracil + H2O => 4--1-D-Ribitylamino-5-aminouracil + Phosphate in the cytosol. 5-amino-6-(5-phosphoribitylamino)uracil phosphatase (EC 3.1.3.-, 3.1.3.104), encoded by sje:AAV35_001515 or ebm:SG0102_09960 or bso:BSNT_06749 or bha:BH0497 or erm:EYR00_04730 or fpd:CTM68_09610.
- 3-4-dihydroxy-2-butanone4-phosphate + 4--1-D-Ribitylamino-5-aminouracil => 2 H2O + Phosphate + H+ + 6-7-Dimethyl-8--1-D-ribityllumazine in the cytosol. 5-amino-6-(D-ribitylamino)uracil butanedionetransferase (EC 2.5.1.78), encoded by cdf:CD630_16970.
- 2 6-7-Dimethyl-8--1-D-ribityllumazine + H+ => Riboflavin + 4--1-D-Ribitylamino-5-aminouracil in the cytosol. 6,7-Dimethyl-8-(1-D-ribityl)lumazine:6,7-dimethyl-8-(1-D-ribityl) (EC 2.5.1.9), encoded by cdf:CD630_16990.
- ATP + Riboflavin <=> ADP + FMN in the cytosol. ATP:riboflavin 5'-phosphotransferase (EC 2.7.1.26), encoded by fsa:C5Q98_01020 or cdf:CD630_13150 or sbr:SY1_23010 or fpla:A4U99_08190.
- ATP + FMN => PPi + FAD in the cytosol. ATP:FMN adenylyltransferase (EC 2.7.7.2), encoded by fsa:C5Q98_01020 or cdf:CD630_13150 or sbr:SY1_23010 or fpla:A4U99_08190.
- H2O + FMN => Phosphate + H+ + Riboflavin in the cytosol. Fmn Hydrolase (EC 3.1.3.-, 3.1.3.102, 3.1.3.2), encoded by ebm:SG0102_09960 or erm:EYR00_04730.
- 3 H2O + GTP => 2,5-Diamino-6-(5'-phosphoribosylamino)-4-pyrimidineone + PPi + Formate + 3 H+ in the cytosol. GTP 7,8-8,9-dihydrolase (diphosphate-forming) (EC 3.5.4.25), encoded by arn:CGK93_10245 or cdf:CD630_16980.
- H2O + H+ + 2,5-Diamino-6-(5'-phosphoribosylamino)-4-pyrimidineone => 5-Amino-6--5-phosphoribosylaminouracil + NH3 in the cytosol. 2,5-Diamino-6-hydroxy-4-(5-phosphoribosylamino)-pyrimidine 2-aminohydrolase (EC 3.5.4.26), encoded by cdf:CD630_17000.
- NADP + 5-Amino-6--5-phosphoribitylaminouracil <=> NADPH + H+ + 5-Amino-6--5-phosphoribosylaminouracil in the cytosol. 5-Amino-6-(5-Phosphoribitylamino)Uracil:Nadp+ 1'-Oxidoreductase (EC 1.1.1.193), encoded by cdf:CD630_17000.
- D-Ribulose5-phosphate => Formate + H+ + 3-4-dihydroxy-2-butanone4-phosphate in the cytosol. 3,4-Dihydroxy-2-butanone 4-phosphate synthase (EC 4.1.99.12), encoded by cdf:CD630_16980.

Genes: sje:AAV35_001515, ebm:SG0102_09960, bso:BSNT_06749, bha:BH0497, erm:EYR00_04730, fpd:CTM68_09610, arn:CGK93_10245, cdf:CD630_16980, cdf:CD630_16990, cdf:CD630_16970, fsa:C5Q98_01020, cdf:CD630_13150, sbr:SY1_23010, fpla:A4U99_08190, cdf:CD630_17000